Citric acid cycle in Pseudomonas aeruginosa
Subsystem of Pseudomonas_aeruginosa_KBase_DEMETER (hzauzqy/Exogenous-Nutrients), a genome-scale metabolic model of Pseudomonas aeruginosa. It holds 21 reactions and 22 genes.

- Citrate ⇌ cis-Aconitate + H2O in the cytosol. aconitase (half-reaction A, Citrate hydro-lyase) (EC 4.2.1.3), encoded by Pseudomonas_paraeruginosa_ATCC_9027.fna_assembly.RAST.CDS.2194 or Pseudomonas_paraeruginosa_ATCC_9027.fna_assembly.RAST.CDS.2393.
- cis-Aconitate + H2O ⇌ Isocitrate in the cytosol. aconitase (half-reaction B, Isocitrate hydro-lyase) (EC 4.2.1.3), encoded by Pseudomonas_paraeruginosa_ATCC_9027.fna_assembly.RAST.CDS.2194 or Pseudomonas_paraeruginosa_ATCC_9027.fna_assembly.RAST.CDS.2393.
- Isocitrate → glyoxylate + Succinate in the cytosol. Isocitrate lyase (EC 4.1.3.1), encoded by Pseudomonas_paraeruginosa_ATCC_9027.fna_assembly.RAST.CDS.254.
- FAD + Succinate ⇌ FADH2 + Fumarate in the cytosol. succinate dehydrogenase (EC 1.3.5.1), encoded by Pseudomonas_paraeruginosa_ATCC_9027.fna_assembly.RAST.CDS.2217 or Pseudomonas_paraeruginosa_ATCC_9027.fna_assembly.RAST.CDS.2216.
- Fumarate + Menaquinol 8 → Menaquinone 8 + Succinate in the cytosol. fumarate reductase, encoded by Pseudomonas_paraeruginosa_ATCC_9027.fna_assembly.RAST.CDS.2216 and Pseudomonas_paraeruginosa_ATCC_9027.fna_assembly.RAST.CDS.2217.
- L-malate + Menaquinone 8 → Menaquinol 8 + Oxaloacetate in the cytosol. Malate dehydrogenase (menaquinone 8 as acceptor), encoded by Pseudomonas_paraeruginosa_ATCC_9027.fna_assembly.RAST.CDS.5471 or Pseudomonas_paraeruginosa_ATCC_9027.fna_assembly.RAST.CDS.2802.
- Citrate + CoA + H+ ⇌ Acetyl-CoA + H2O + Oxaloacetate in the cytosol. Oxaloacetate synthase, reversible, encoded by Pseudomonas_paraeruginosa_ATCC_9027.fna_assembly.RAST.CDS.2215.
- ATP + Oxaloacetate → ADP + CO2 + Phosphoenolpyruvate in the cytosol. phosphoenolpyruvate carboxykinase (EC 4.1.1.49), encoded by Pseudomonas_paraeruginosa_ATCC_9027.fna_assembly.RAST.CDS.279 or Pseudomonas_paraeruginosa_ATCC_9027.fna_assembly.RAST.CDS.915.
- Ubiquinone-8 + Succinate → Fumarate + Ubiquinol-8 in the cytosol. succinate dehydrogenase (irreversible), encoded by (Pseudomonas_paraeruginosa_ATCC_9027.fna_assembly.RAST.CDS.2217 and Pseudomonas_paraeruginosa_ATCC_9027.fna_assembly.RAST.CDS.2216) or Pseudomonas_paraeruginosa_ATCC_9027.fna_assembly.RAST.CDS.2219 or Pseudomonas_paraeruginosa_ATCC_9027.fna_assembly.RAST.CDS.2218.
- 2-Demethylmenaquinol 8 + Fumarate → 2-Demethylmenaquinone 8 + Succinate in the cytosol. fumarate reductase (EC 1.3.99.1), encoded by Pseudomonas_paraeruginosa_ATCC_9027.fna_assembly.RAST.CDS.2216 and Pseudomonas_paraeruginosa_ATCC_9027.fna_assembly.RAST.CDS.2217.
- ATP + CoA + Succinate ⇌ ADP + phosphate + Succinyl-CoA in the cytosol. succinyl-CoA synthetase (ADP-forming) (EC 6.2.1.5), encoded by Pseudomonas_paraeruginosa_ATCC_9027.fna_assembly.RAST.CDS.2223 and Pseudomonas_paraeruginosa_ATCC_9027.fna_assembly.RAST.CDS.2224.
- dihydrolipoamide + Succinyl-CoA → S-Succinyldihydrolipoamide + CoA in the cytosol. succinyl-CoA:enzyme N6-(dihydrolipoyl)lysine S-succinyltransferase, irreversible, encoded by Pseudomonas_paraeruginosa_ATCC_9027.fna_assembly.RAST.CDS.2221.
- 3-Carboxy-1-hydroxypropyl-ThPP + lipoamide ⇌ S-Succinyldihydrolipoamide + Thiamine diphosphate in the cytosol. 3-Carboxy-1-hydroxypropyl-ThPP:lipoamide, encoded by Pseudomonas_paraeruginosa_ATCC_9027.fna_assembly.RAST.CDS.2220.
- 2-Oxoglutarate + H+ + Thiamine diphosphate → 3-Carboxy-1-hydroxypropyl-ThPP + CO2 in the cytosol. 2-oxoglutarate dehydrogenase, encoded by Pseudomonas_paraeruginosa_ATCC_9027.fna_assembly.RAST.CDS.2220.
- Fumarate + Ubiquinol-8 → Ubiquinone-8 + Succinate in the cytosol. fumarate reductase, no gene assigned.
- Fumarate + H2O ⇌ L-malate in the cytosol. Fumarase (EC 4.2.1.2), encoded by Pseudomonas_paraeruginosa_ATCC_9027.fna_assembly.RAST.CDS.5918 or Pseudomonas_paraeruginosa_ATCC_9027.fna_assembly.RAST.CDS.5041 or Pseudomonas_paraeruginosa_ATCC_9027.fna_assembly.RAST.CDS.6057.
- FAD + L-malate → FADH2 + Oxaloacetate in the cytosol. (S)-Malate:FAD oxidoreductase, irreversible, encoded by Pseudomonas_paraeruginosa_ATCC_9027.fna_assembly.RAST.CDS.2802 or Pseudomonas_paraeruginosa_ATCC_9027.fna_assembly.RAST.CDS.5471.
- L-malate + Ubiquinone-8 → Oxaloacetate + Ubiquinol-8 in the cytosol. Malate dehydrogenase (ubiquinone 8 as acceptor), encoded by Pseudomonas_paraeruginosa_ATCC_9027.fna_assembly.RAST.CDS.2802 or Pseudomonas_paraeruginosa_ATCC_9027.fna_assembly.RAST.CDS.5471.
- L-malate + NAD+ → CO2 + NADH + Pyruvate in the cytosol. malic enzyme (NAD) (EC 1.1.1.38, 1.1.1.39), encoded by Pseudomonas_paraeruginosa_ATCC_9027.fna_assembly.RAST.CDS.5490.
- ATP + Bicarbonate + Pyruvate → ADP + H+ + Oxaloacetate + phosphate in the cytosol. pyruvate carboxylase (EC 6.4.1.1), encoded by Pseudomonas_paraeruginosa_ATCC_9027.fna_assembly.RAST.CDS.4873 or Pseudomonas_paraeruginosa_ATCC_9027.fna_assembly.RAST.CDS.4872.
- FADH2 + Ubiquinone-8 ⇌ FAD + Ubiquinol-8 in the cytosol. succinate dehyrdogenase, encoded by Pseudomonas_paraeruginosa_ATCC_9027.fna_assembly.RAST.CDS.2216 or Pseudomonas_paraeruginosa_ATCC_9027.fna_assembly.RAST.CDS.2217.